glucosylglycerol biosynthesis in an organism or community that the file does not name
Subsystem of Mada85 (Talon-Jost/SynCom), a genome-scale metabolic model of an organism or community that the file does not name. It holds 10 reactions and 5 genes.

1. sn-Glycerol-3-phosphate:NAD+ 2-oxidoreductase, EC 1.1.1.94
   H+ + NADH + Glycerone-phosphate -> NAD + Glycerol-3-phosphate  (cytosol)
   Genes: gnl_DSMZ_unitig_0_quiver_consensus_964553_965539

2. ADP-glucose:sn-glycerol-3-phosphate 2-b-D-glucosyltransferase, EC 2.4.1.213
   H+ + Glycerol-3-phosphate + ADPglucose <-> ADP + 2-(beta-D-Glucosyl)-sn-glycerol 3-phosphate  (cytosol)
   Genes: gnl_DSMZ_unitig_0_quiver_consensus_325449_324073

3. 2-(beta-D-glucosyl)-sn-glycerol-3-phosphate phosphohydrolase, EC 3.1.3.69
   H2O + 2-(beta-D-Glucosyl)-sn-glycerol 3-phosphate -> Phosphate + H+ + 2-(beta-D-Glucosyl)-sn-glycerol  (cytosol)

4. sn-Glycerol-3-phosphate:NADP+ 2-oxidoreductase, EC 1.1.1.94
   H+ + NADPH + Glycerone-phosphate -> NADP + Glycerol-3-phosphate  (cytosol)
   Genes: gnl_DSMZ_unitig_0_quiver_consensus_964553_965539

5. ATP:alpha-D-glucose-1-phosphate adenylyltransferase, EC 2.7.7.27
   ATP + Glucose-1-phosphate <-> PPi + ADPglucose  (cytosol)
   Genes: gnl_DSMZ_unitig_0_quiver_consensus_1691709_1692989

6. alpha-D-Glucose 1-phosphate 1,6-phosphomutase, EC 5.4.2.2, 2.7.5.1
   Glucose-1-phosphate <-> D-glucose-6-phosphate  (cytosol)
   Genes: gnl_DSMZ_unitig_0_quiver_consensus_2338819_2337404 or gnl_DSMZ_unitig_0_quiver_consensus_2406976_2408379

7. D-Ribose 1,5-phosphomutase, EC 5.4.2.2, 2.7.5.1
   Ribose 1-phosphate <-> ribose-5-phosphate  (cytosol)
   Genes: gnl_DSMZ_unitig_0_quiver_consensus_2338819_2337404 or gnl_DSMZ_unitig_0_quiver_consensus_2406976_2408379

8. alpha-D-Hexose 1-phosphate 1,6-phosphomutase, EC 5.4.2.2, 2.7.5.1
   alpha-D-Hexose 1-phosphate <-> alpha-D-Hexose 6-phosphate  (cytosol)
   Genes: gnl_DSMZ_unitig_0_quiver_consensus_2338819_2337404 or gnl_DSMZ_unitig_0_quiver_consensus_2406976_2408379

9. alpha-D-glucose 1,6-phosphomutase, EC 5.4.2.2, 2.7.5.1
   Glucose-1-phosphate <-> beta-D-Glucose 6-phosphate  (cytosol)
   Genes: gnl_DSMZ_unitig_0_quiver_consensus_2338819_2337404 or gnl_DSMZ_unitig_0_quiver_consensus_2406976_2408379

10. D-Ribose 1,5-phosphomutase, EC 5.4.2.2, 2.7.5.1
   Ribose 1-phosphate <-> alpha-D-Ribose 5-phosphate  (cytosol)
   Genes: gnl_DSMZ_unitig_0_quiver_consensus_2338819_2337404 or gnl_DSMZ_unitig_0_quiver_consensus_2406976_2408379